One subsystem of filtered-Reactions.tbl (DriesClose/Validation-PaRMMoSaHN), a genome-scale metabolic model of an organism or community that the file does not name: 4 reactions and 2 genes.

- ATP + Pyridoxal -> H+ + ADP + Pyridoxal phosphate in the cytosol. ATP:pyridoxal 5'-phosphotransferase (EC 2.7.1.35), encoded by EABAIN_02400.
- ATP + Pyridoxol -> H+ + ADP + Pyridoxine phosphate in the cytosol. ATP:pyridoxine 5'-phosphotransferase (EC 2.7.1.35), encoded by EABAIN_02400.
- ATP + PM -> H+ + ADP + Pyridoxamine phosphate in the cytosol. ATP:pyridoxal 5'-phosphotransferase (EC 2.7.1.35), encoded by EABAIN_02400.
- H+ + ATP + 4-Amino-5-phosphomethyl-2-methylpyrimidine <-> ADP + 4-Amino-2-methyl-5-diphosphomethylpyrimidine in the cytosol. ATP:4-amino-2-methyl-5-phosphomethylpyrimidine phosphotransferase (EC 2.7.4.7), encoded by EABAIN_06795.

Genes: EABAIN_02400, EABAIN_06795

Subsystem: 4-amino-2-methyl-5-diphosphomethylpyrimidine biosynthesis II